AGORA2 Streptococcus pneumoniae SV36: Folate metabolism
Organism: Streptococcus pneumoniae SV36
23 reactions and 17 genes.

reaction | equation | compartment | EC | gene rule | PMID
ADCS: 4-amino-4-deoxychorismate synthase | chorismate + L-glutamine => 4-amino-4-deoxychorismate + L-glutamate | cytosol | 2.6.1.85 | 497739.3.1690_21.peg or 497739.3.493_22.peg | -
ADCL: 4-aminobenzoate synthase | 4-amino-4-deoxychorismate => 4-Aminobenzoate + proton + Pyruvate | cytosol | 4.1.3.38 | 497739.3.493_22.peg | -
DHPS: dihydropteroate synthase | 2-Amino-4-hydroxy-6-hydroxymethyl-7,8-dihydropteridine + 4-Aminobenzoate => Dihydropteroate + Water | cytosol | 2.5.1.15 | CGSSPSV36_RS05075 | -
DHFS: dihydrofolate synthase | ATP + Dihydropteroate + L-glutamate => ADP + 7,8-Dihydrofolate + proton + hydrogenphosphate | cytosol | 6.3.2.12 | 497739.3.143_11_19.peg or 497739.3.239_11_19.peg | -
DHFOR2: dihydrofolate reductase | 7,8-Dihydrofolate + Nicotinamide adenine dinucleotide phosphate <=> Folate + Nicotinamide adenine dinucleotide phosphate - reduced | cytosol | 1.5.1.3 | CGSSPSV36_RS10530 | -
DHFR: Dihydrofolate Reductase | 7,8-Dihydrofolate + proton + Nicotinamide adenine dinucleotide phosphate - reduced <=> Nicotinamide adenine dinucleotide phosphate + 5,6,7,8-Tetrahydrofolate | cytosol | 1.5.1.3 | 497739.3.1439_12.peg | -
FPGS_tm: TetrahydrofolateL-glutamate gamma-ligase (ADP-forming) | ATP + L-glutamate + 5,6,7,8-Tetrahydrofolate => ADP + proton + hydrogenphosphate + Tetrahydrofolyl-[Glu](2) | cytosol | 6.3.2.17 | 497739.3.143_11_19.peg or 497739.3.239_11_19.peg | -
FTHFL: Formate-Tetrahydrofolate Ligase | ATP + Formate + 5,6,7,8-Tetrahydrofolate => 10-Formyltetrahydrofolate + ADP + hydrogenphosphate | cytosol | 6.3.2.17 | CGSSPSV36_RS08705 | -
FPGS7: Folylpolyglutamate Synthetase (10Fthf) | 10-Formyltetrahydrofolate + ATP + 4 L-glutamate => 10-formyltetrahydrofolate-[Glu](5) + ADP + 3 Water + proton + hydrogenphosphate | cytosol | 6.3.2.17 | (CGSSPSV36_RS04630 or CGSSPSV36_RS05080) and (CGSSPSV36_RS04630 or CGSSPSV36_RS05080) | -
MTHFC: Methenyltetrahydrofolate Cyclohydrolase | Water + 5,10-Methenyltetrahydrofolate <=> 10-Formyltetrahydrofolate + proton | cytosol | 3.5.4.9 | CGSSPSV36_RS08705 or (CGSSPSV36_RS06910 and CGSSPSV36_RS06910) | -
FOLD3: dihydropteroate synthase | 2-Amino-4-hydroxy-6-hydroxymethyl-7,8-dihydropteridine diphosphate + 4-Aminobenzoate => Dihydropteroate + Diphosphate | cytosol | 2.5.1.15 | 497739.3.238.peg | -
DAPMDH: Meso-diaminopimelate D-dehydrogenase | meso-2,6-Diaminoheptanedioate + Water + Nicotinamide adenine dinucleotide phosphate <=> proton + L-2-Amino-6-oxopimelate + Nicotinamide adenine dinucleotide phosphate - reduced + Ammonium | cytosol | 1.4.1.16 | 497739.3.1853.peg | -
DNTPPA: Dihydroneopterin triphosphate pyrophosphatase | 7,8-dihydroneopterin 3-triphosphate(4-) + Water => Dihydroneopterin monophosphate + proton + Diphosphate | cytosol | 3.6.1.- | - | -
DNMPPA: Dihydroneopterin monophosphate dephosphorylase | Dihydroneopterin monophosphate + Water => Dihydroneopterin + hydrogenphosphate | cytosol | 3.6.1.- | - | -
DHNPA: dihydroneopterin aldolase | Dihydroneopterin => 2-Amino-4-hydroxy-6-hydroxymethyl-7,8-dihydropteridine + glycolaldehyde | cytosol | 4.1.2.25 | 497739.3.242_7.peg | -
HPPK: 2-amino-4-hydroxy-6-hydroxymethyldihydropteridine diphosphokinase | 2-Amino-4-hydroxy-6-hydroxymethyl-7,8-dihydropteridine + ATP => 2-Amino-4-hydroxy-6-hydroxymethyl-7,8-dihydropteridine diphosphate + AMP + proton | cytosol | 2.7.6.3 | 497739.3.242_7.peg | -
FTHFCL: 5-Formethyltetrahydrofolate Cyclo-Ligase | 5-formyltetrahydrofolate(2-) + ATP => ADP + 5,10-Methenyltetrahydrofolate + hydrogenphosphate | cytosol | 6.3.3.2 | CGSSPSV36_RS12920 | -
MTHFD: Methylenetetrahydrofolate Dehydrogenase (NADP) | 5,10-Methylenetetrahydrofolate + Nicotinamide adenine dinucleotide phosphate <=> 5,10-Methenyltetrahydrofolate + Nicotinamide adenine dinucleotide phosphate - reduced | cytosol | 1.5.1.5 | CGSSPSV36_RS06910 and CGSSPSV36_RS06910 | -
METFR: methylenetetrahydrofolate reductase NADPH2 | 5-Methyltetrahydrofolate + Nicotinamide adenine dinucleotide phosphate <=> 2 proton + 5,10-Methylenetetrahydrofolate + Nicotinamide adenine dinucleotide phosphate - reduced | cytosol | 1.5.1.20 | CGSSPSV36_RS05880 | -
r0120: GTP 7, 8-8, 9-Dihydrolase | GTP + Water => Formamidopyrimidine nucleoside triphosphate | cytosol | 3.5.4.16 | CGSSPSV36_RS05085 | -
r0775: Formamidopyrimidine Nucleoside Triphosphate 7, 8-8, 9-Dihydrolase | Formamidopyrimidine nucleoside triphosphate + Water => 2,5-Diaminopyrimidine nucleoside triphosphate + Formate + proton | cytosol | 3.5.4.16 | CGSSPSV36_RS05085 | -
r0777: GTP 7, 8-8, 9-Dihydrolase | 2,5-Diaminopyrimidine nucleoside triphosphate => 2,5-Diamino-6-(5-triphosphoryl-3,4-trihydroxy-2-oxopentyl)- amino-4-oxopyrimidine | cytosol | 3.5.4.16 | CGSSPSV36_RS05085 | -
r0708: 2-Amino-4-Hydroxy-6- (Erythro-1, 2, 3-Trihydroxypropyl) Dihydropteridine Triphosphate 7, 8-8, 9-Dihydrolase | 7,8-dihydroneopterin 3-triphosphate(4-) + Water => 2,5-Diamino-6-(5-triphosphoryl-3,4-trihydroxy-2-oxopentyl)- amino-4-oxopyrimidine | cytosol | 3.5.4.16 | CGSSPSV36_RS05085 | -